One subsystem of Listeria_monocytogenes_SLCC_7179 (opencobra/cobratoolbox), a genome-scale metabolic model of Listeria monocytogenes: 4 reactions and 5 genes.

reaction | equation | compartment | EC | gene rule | PMID
Alanyl Aminopeptidase (Cys-Gly) | L-cysteinylglycine + Water → L-cysteine + Glycine | cytosol | 3.4.11.1, 3.4.11.2, 3.4.11.23 | 879090.7.peg.1328 or 879090.7.peg.1686 | -
Gamma-Glutamylcysteine Synthetase | ATP + L-cysteine + L-glutamate(1-) → ADP + gamma-L-Glutamyl-L-cysteine + proton + hydrogenphosphate | cytosol | 6.3.2.2 | 879090.7.peg.2758 | -
Glutathione Synthetase | ATP + gamma-L-Glutamyl-L-cysteine + Glycine → ADP + Reduced glutathione + proton + hydrogenphosphate | cytosol | 6.3.2.3 | 879090.7.peg.2758 | -
glutathione disulfide reductase | 2 Reduced glutathione + Nicotinamide adenine dinucleotide phosphate ⇌ Oxidized glutathione + proton + Nicotinamide adenine dinucleotide phosphate - reduced | cytosol | - | 879090.7.peg.1407 or 879090.7.peg.890 | -

Genes: 879090.7.peg.1328, 879090.7.peg.1686, 879090.7.peg.2758, 879090.7.peg.1407, 879090.7.peg.890

Subsystem: Glutathione metabolism